Cyanoamino acid metabolism in Chroococcidiopsis thermalis PCC 7203
Subsystem of Path2Models BMID000000142554, a genome-scale metabolic model of Chroococcidiopsis thermalis PCC 7203. It holds 11 reactions and 11 genes.
The model assigns no subsystems; reactions are grouped by the KEGG pathway of their KEGG reaction, so a group may be only a fragment of its pathway. Arrows are two-way because the pipeline did not curate directions.

reaction | equation | compartment | EC | gene rule | PMID
5,10-Methylenetetrahydrofolate:glycine hydroxymethyltransferase | (6R)-5,10-methylenetetrahydrofolate + H2O + glycine ⇌ L-serine + (6S)-5,6,7,8-tetrahydrofolate | intracellular | 2.1.2.1 | Chro_3071 or Chro_4471 or Chro_5374 | -
(5-Glutamyl)-peptide:amino-acid 5-glutamyltransferase | H2O + gamma-Glutamyl-beta-cyanoalanine ⇌ H(+) + 3-cyano-L-alaninate + L-glutamate | intracellular | 2.3.2.2 | Chro_2891 or Chro_5193 or Chro_5388 | -
gamma-Glutamyl-beta-aminopropiononitrile amidohydrolase | H2O + gamma-glutamyl-beta-aminopropiononitrile ⇌ β-aminopropionitrile + L-glutamate | intracellular | 2.3.2.2 | Chro_2891 or Chro_5193 or Chro_5388 | -
RXN-5341.c | H2O + linamarin ⇌ beta-D-glucose + 2-hydroxy-2-methylpropanenitrile | intracellular | 3.2.1.21 | Chro_3345 | -
RXN-9674.c | beta-D-glucose + (2R)-2-hydroxy-2-methylbutanenitrile ⇌ lotaustralin + H2O | intracellular | 3.2.1.21 | Chro_3345 | -
RXN-9588.c | H2O + dhurrin ⇌ beta-D-glucose + (S)-4-hydroxymandelonitrile | intracellular | 3.2.1.-, 3.2.1.21 | Chro_3345 | -
amygdalin beta-glucosidase | H2O + (R)-amygdalin ⇌ (R)-prunasin + D-glucopyranose | intracellular | 3.2.1.117, 3.2.1.21 | Chro_3345 | -
(R)-Prunasin beta-D-glucohydrolase | H2O + (R)-prunasin ⇌ mandelonitrile + D-glucopyranose | intracellular | 3.2.1.118, 3.2.1.21 | Chro_3345 | -
Formamide amidohydrolase | formamide + H2O ⇌ NH4(+) + formate | intracellular | 3.5.1.49 | Chro_1597 | -
L-Asparagine amidohydrolase | NH4(+) + L-aspartate(1-) ⇌ L-asparagine zwitterion + H2O | intracellular | 3.5.1.1, 3.5.1.38, 3.5.5.4 | Chro_0383 or Chro_1081 or Chro_0388 | -
L-aspartate:ammonia ligase (AMP-forming) | H(+) + diphosphate(3-) + AMP + L-asparagine zwitterion ⇌ NH4(+) + ATP + L-aspartate(1-) | intracellular | 6.3.1.1, 6.3.5.4 | Chro_0383 or Chro_0388 or Chro_1081 | -

Genes: Chro_0383, Chro_1081, Chro_0388, Chro_3071, Chro_4471, Chro_5374, Chro_2891, Chro_5193, Chro_5388, Chro_3345, Chro_1597